One subsystem of A_bin.23 (SizheQiu/OralMicroIX), a genome-scale metabolic model of an organism or community that the file does not name: 5 reactions and 3 genes.
The model file names no subsystems; reactions are grouped by the subsystem or pathway that their identifiers have in BiGG, VMH, KEGG or MetaCyc, so a group may be only a fragment of its pathway.

1. Acetate kinase, EC 2.7.2.1, 2.7.2.15
   Acetate + ATP <-> Acetyl phosphate + ADP  (cytosol)
   Genes: k141_1694091_length_4823_cov_6_5404_2

2. Lactate racemase, EC 5.1.2.1
   L-Lactate <-> D-Lactate  (cytosol)
   Genes: k141_2237765_length_1816_cov_8_9988_2

3. Sodium transport out via ABC system, EC 3.6.3.15, 3.6.3.7
   ATP [cytosol] + H2O [cytosol] + Sodium [cytosol] -> ADP [cytosol] + H+ [cytosol] + Sodium [extracellular space] + Phosphate [cytosol]
   Genes: k141_700823_length_4298_cov_6_4737_3

4. Pyruvate formate lyase, EC 2.3.1.54
   Coenzyme A + Pyruvate -> Acetyl-CoA + Formate  (cytosol)

5. Acetyl-CoA synthetase, EC 6.2.1.1
   Acetate + ATP + Coenzyme A -> Acetyl-CoA + AMP + Diphosphate  (cytosol)

Subsystem: Pyruvate metabolism